Lipoic acid metabolism in [Bacteroides] sp. CAG:545 (metagenomic species pangenome msp_0327)
Subsystem of Gut microbiome atlas model msp_0327, a genome-scale metabolic model of [Bacteroides] sp. CAG:545 (metagenomic species pangenome msp_0327). It holds 3 reactions.
The model file names no subsystems; reactions are grouped by the subsystem or pathway that their identifiers have in BiGG, VMH, KEGG or MetaCyc, so a group may be only a fragment of its pathway.

1. ATP:lipoate adenylyltransferase (rxn07584), EC 2.7.7.63
   ATP + H+ + Lipoate <=> PPi + Lipoyl-AMP  (cytosol)

2. rxn07585, EC 2.7.7.63
   Lipoyl-AMP + Apoprotein => AMP + H+ + Protein N6-(lipoyl)lysine  (cytosol)

3. protein N6-(octanoyl)lysine:sulfur sulfurtransferase (rxn14033), EC 2.8.1.8
   2 S-Adenosyl-L-methionine + 2 S + Protein N6-(octanoyl)lysine => 2 L-Methionine + 2 5'-Deoxyadenosine + Protein N6-(lipoyl)lysine  (cytosol)